Pathway: Riboflavin metabolism - Brucella suis bv. 2 PT09143
KEGG pathway bsup00740
Organism: Brucella suis bv. 2 PT09143 (Prokaryotes > Bacteria > Alphaproteobacteria > Brucella)
The steps and any description are KEGG's general ones. This genome's genes are matched to them by orthology.
Class: Metabolism > Metabolism of cofactors and vitamins

## Riboflavin biosynthesis, plants and bacteria, GTP => riboflavin/FMN/FAD (module M00125, partly present)
(1) GTP => 2,5-Diamino-6-(5-phospho-D-ribosylamino)pyrimidin-4(3H)-one. GTP + 4 H2O <=> Formate + 2,5-Diamino-6-(5-phospho-D-ribosylamino)pyrimidin-4(3H)-one + 2 Orthophosphate (R00425, EC 3.5.4.25). Catalysed by 3,4-dihydroxy 2-butanone 4-phosphate synthase / GTP cyclohydrolase II: ribB (BSPT1_I1286).
(2) 2,5-Diamino-6-(5-phospho-D-ribosylamino)pyrimidin-4(3H)-one => 5-Amino-6-(5'-phosphoribosylamino)uracil. 2,5-Diamino-6-(5-phospho-D-ribosylamino)pyrimidin-4(3H)-one + H2O <=> 5-Amino-6-(5'-phosphoribosylamino)uracil + Ammonia (R03459, EC 3.5.4.26). Catalysed by diaminohydroxyphosphoribosylaminopyrimidine deaminase / 5-amino-6-(5-phosphoribosylamino)uracil reductase: ribD (BSPT1_I0953).
(3) 5-Amino-6-(5'-phosphoribosylamino)uracil => 5-Amino-6-(5'-phospho-D-ribitylamino)uracil. 5-Amino-6-(5'-phospho-D-ribitylamino)uracil + NADP+ <=> 5-Amino-6-(5'-phosphoribosylamino)uracil + NADPH + H+ (R03458, EC 1.1.1.193). Catalysed by diaminohydroxyphosphoribosylaminopyrimidine deaminase / 5-amino-6-(5-phosphoribosylamino)uracil reductase: ribD.
(4) 5-Amino-6-(5'-phospho-D-ribitylamino)uracil => 5-Amino-6-(1-D-ribitylamino)uracil. Reaction R07280. No gene is listed for this step.
(5) New starting compound: D-Ribulose 5-phosphate => L-3,4-Dihydroxybutan-2-one 4-phosphate. D-Ribulose 5-phosphate <=> L-3,4-Dihydroxybutan-2-one 4-phosphate + Formate (R07281, EC 4.1.99.12). Catalysed by 3,4-dihydroxy 2-butanone 4-phosphate synthase / GTP cyclohydrolase II: ribB.
(6) 5-Amino-6-(1-D-ribitylamino)uracil + L-3,4-Dihydroxybutan-2-one 4-phosphate => 6,7-Dimethyl-8-(D-ribityl)lumazine. 5-Amino-6-(1-D-ribitylamino)uracil + L-3,4-Dihydroxybutan-2-one 4-phosphate <=> 6,7-Dimethyl-8-(D-ribityl)lumazine + 2 H2O + Orthophosphate (R04457, EC 2.5.1.78). Catalysed by 6,7-dimethyl-8-ribityllumazine synthase: BSPT1_II0630, ribH (BSPT1_I0951).
(7) 6,7-Dimethyl-8-(D-ribityl)lumazine => Riboflavin. 2 6,7-Dimethyl-8-(D-ribityl)lumazine <=> Riboflavin + 5-Amino-6-(1-D-ribitylamino)uracil (R00066, EC 2.5.1.9). Catalysed by riboflavin synthase: ribE (BSPT1_I0952).
(8) Riboflavin => FMN. ATP + Riboflavin <=> ADP + FMN (R00549, EC 2.7.1.26). Catalysed by riboflavin kinase / FMN adenylyltransferase: BSPT1_II0160.
(9) FMN => FAD. ATP + FMN <=> Diphosphate + FAD (R00161, EC 2.7.7.2). Catalysed by riboflavin kinase / FMN adenylyltransferase: BSPT1_II0160.

## Further reactions
Reduced FMN => Dimethylbenzimidazole. Reduced FMN + Oxygen <=> Dimethylbenzimidazole + D-Erythrose 4-phosphate + H2O (R09083, EC 1.13.11.79). Catalysed by 5,6-dimethylbenzimidazole synthase: BSPT1_II1006.
Dimethylallyl phosphate + Reduced FMN => Prenylated FMNH2. Dimethylallyl phosphate + Reduced FMN <=> Prenylated FMNH2 + Orthophosphate (R11225, EC 2.5.1.129). Catalysed by flavin prenyltransferase: BSPT1_II0256.
